Biotin metabolism in Agathobacter rectalis M104/1
Subsystem of 657317.3 (emmamglass/PATHGENN), a genome-scale metabolic model of Agathobacter rectalis M104/1. It holds 3 reactions and 3 genes.
The model file names no subsystems; reactions are grouped by the subsystem or pathway that their identifiers have in BiGG, VMH, KEGG or MetaCyc, so a group may be only a fragment of its pathway.
Identifiers like era:ERE_02150 are KEGG genes, often of other species, which seem to stand in for this genome's matching genes.

- BIOT + ATP -> Biotinyl-5-AMP + PPi in the cytosol. Biotin:CoA ligase (AMP-forming) (EC 6.2.1.11, 6.3.4.10, 6.3.4.11), encoded by era:ERE_02150 or wci:WS105_0555.
- Apo-[carboxylase] + Biotinyl-5-AMP <-> AMP + 2 H+ + Holo-[carboxylase] in the cytosol. Biotinyl-5'-AMP:apo-[carboxylase] ligase (AMP-forming) (EC 6.3.4.10, 6.3.4.11, 6.3.4.15), encoded by era:ERE_02150 or wci:WS105_0555.
- S-Adenosyl-L-methionine + Malonyl-CoA <-> Malonyl-CoA methyl ester + S-Adenosyl-homocysteine in the cytosol. S-Adenosyl-L-Methionine:Malonyl-Coa O-Methyltransferase (EC 2.1.1.197), encoded by tci:A7K98_06405.